Lactobacillus delbrueckii subsp. bulgaricus strain LBB.B5 (Tjmoutinho/Lactobacillus): Amino sugar and nucleotide sugar metabolism
Organism: Lactobacillus delbrueckii subsp. bulgaricus
12 reactions and 10 genes.
The model file names no subsystems; reactions are grouped by the subsystem or pathway that their identifiers have in BiGG, VMH, KEGG or MetaCyc, so a group may be only a fragment of its pathway.

reaction | equation | compartment | EC | gene rule | PMID
CDP-3,6-dideoxy-D-glucose 2-epimerase | CDPparatose <-> CDPtyvelose | cytosol | 5.1.3.10 | 1585_._21_._peg_._71 | -
N-Acetyl-D-glucosamine-6-phosphate amidohydrolase | H2O + N-Acetyl-D-glucosamine 6-phosphate <-> Acetate + D-Glucosamine phosphate | cytosol | 3.5.1.25 | 1585_._21_._peg_._859 | -
D-glucosamine-6-phosphate aminohydrolase (ketol isomerizing) | H2O + D-Glucosamine phosphate -> NH3 + D-fructose-6-phosphate | cytosol | 3.5.99.6 | 1585_._21_._peg_._976 | -
D-Glucosamine 1-phosphate 1,6-phosphomutase | D-Glucosamine1-phosphate <-> D-Glucosamine phosphate | cytosol | 5.4.2.10 | 1585_._21_._peg_._162 | -
UDP-N-acetylmuramate:NADP+ oxidoreductase | NADP + UDP-MurNAc <-> NADPH + H+ + UDP-N-acetylglucosamine enolpyruvate | cytosol | 1.1.1.158, 1.3.1.98 | 1585_._21_._peg_._155 | -
Phosphoenolpyruvate:UDP-N-acetyl-D-glucosamine 1-carboxyvinyl-transferase | UDP-N-acetylglucosamine + Phosphoenolpyruvate <-> Phosphate + UDP-N-acetylglucosamine enolpyruvate | cytosol | 2.5.1.7 | 1585_._21_._peg_._382 | -
Acetyl-CoA:D-glucosamine-1-phosphate N-acetyltransferase | Acetyl-CoA + D-Glucosamine1-phosphate -> CoA + H+ + N-Acetyl-D-glucosamine1-phosphate | cytosol | 2.3.1.157 | 1585_._21_._peg_._389 and 1585_._21_._peg_._389 | -
UTP:N-acetyl-alpha-D-glucosamine-1-phosphate uridylyltransferase | UTP + N-Acetyl-D-glucosamine1-phosphate <-> PPi + UDP-N-acetylglucosamine | cytosol | 2.7.7.23 | 1585_._21_._peg_._389 and 1585_._21_._peg_._389 | -
UDP-N-acetyl-D-glucosamine 2-epimerase | H2O + UDP-N-acetylglucosamine -> UDP + N-Acetyl-D-mannosamine | cytosol | 3.2.1.183, 5.1.3.14 | 1585_._21_._peg_._71 | -
UDP-N-acetyl-D-glucosamine 4-epimerase | UDP-N-acetylglucosamine <-> UDP-N-acetyl-D-galactosamine | cytosol | 5.1.3.2, 5.1.3.7 | 1585_._21_._peg_._1167 | -
UDP-N-acetyl-D-glucosamine 2-epimerase | UDP-N-acetylglucosamine <-> UDP-N-acetyl-D-mannosamine | cytosol | 5.1.3.14 | 1585_._21_._peg_._71 | -
ATP:D-galacturonate 1-phosphotransferase | ATP + D-Galacturonate <-> ADP + H+ + D-Galacturonate 1-phosphate | cytosol | 2.7.1.44 | 1585_._21_._peg_._31 or 1585_._21_._peg_._32 | -